C_scindens_ATCC35704 (cumbof/muODE): L-phenylalanine degradation VI (Stickland reaction)
Organism: an organism or community that the file does not name
11 reactions and 4 genes.

- 2-Oxoglutarate + L-Aspartate <=> L-Glutamate + Oxaloacetate in the cytosol. L-Aspartate:2-oxoglutarate aminotransferase (EC 2.6.1.1, 2.6.1.57, 2.6.1.27), encoded by CP036170_1_2273 or CP036170_1_3108 or CP036170_1_359 or CP036170_1_887.
- 2-Oxoglutarate + L-Tryptophan <=> L-Glutamate + Indolepyruvate in the cytosol. L-Tryptophan:2-oxoglutarate aminotransferase (EC 2.6.1.1, 2.6.1.57, 2.6.1.27), encoded by CP036170_1_2273 or CP036170_1_3108 or CP036170_1_359 or CP036170_1_887.
- 2-Oxoglutarate + L-Phenylalanine <=> L-Glutamate + Phenylpyruvate in the cytosol. L-Phenylalanine:2-oxoglutarate aminotransferase (EC 2.6.1.1, 2.6.1.57, 2.6.1.27), encoded by CP036170_1_2273 or CP036170_1_3108 or CP036170_1_359 or CP036170_1_887.
- 2-Oxoglutarate + L-Tyrosine <=> L-Glutamate + p-hydroxyphenylpyruvate in the cytosol. L-Tyrosine:2-oxoglutarate aminotransferase (EC 2.6.1.1, 2.6.1.57, 2.6.1.27), encoded by CP036170_1_2273 or CP036170_1_3108 or CP036170_1_359 or CP036170_1_887.
- 2-Oxoglutarate + L-Cysteine <=> L-Glutamate + Mercaptopyruvate in the cytosol. L-Cysteine:2-oxoglutarate aminotransferase (EC 2.6.1.1, 2.6.1.57, 2.6.1.27), encoded by CP036170_1_2273 or CP036170_1_3108 or CP036170_1_359 or CP036170_1_887.
- 2-Oxoglutarate + L-Cysteate <=> L-Glutamate + 3-Sulfopyruvate in the cytosol. L-Cysteate:2-oxoglutarate aminotransferase (EC 2.6.1.1, 2.6.1.57, 2.6.1.27), encoded by CP036170_1_2273 or CP036170_1_3108 or CP036170_1_359 or CP036170_1_887.
- 2-Oxoglutarate + 3-Sulfinoalanine <=> L-Glutamate + 3-Sulfinopyruvate in the cytosol. 3-Sulfino-L-alanine:2-oxoglutarate aminotransferase (EC 2.6.1.1, 2.6.1.57, 2.6.1.27), encoded by CP036170_1_2273 or CP036170_1_3108 or CP036170_1_359 or CP036170_1_887.
- 2-Oxoglutarate + 5-Hydroxy-L-tryptophan <=> L-Glutamate + 5-Hydroxyindolepyruvate in the cytosol. 5-Hydroxy-L-tryptophan:2-oxoglutarate aminotransferase (EC 2.6.1.1, 2.6.1.57, 2.6.1.27), encoded by CP036170_1_2273 or CP036170_1_3108 or CP036170_1_359 or CP036170_1_887.
- L-Glutamate + 4-methylthio 2-oxobutyrate <=> 2-Oxoglutarate + L-Methionine in the cytosol. 2-keto-4-methylthiobutyrate transamination (EC 2.6.1.1, 2.6.1.57, 2.6.1.27), encoded by CP036170_1_2273 or CP036170_1_3108 or CP036170_1_359 or CP036170_1_887.
- 2-Oxoglutarate + (2S,4R)-2-amino-4-hydroxypentanedioate <=> L-Glutamate + (2R)-2-hydroxy-4-oxopentanedioate in the cytosol. L-erythro-4-Hydroxyglutamate:2-oxoglutarate aminotransferase (EC 2.6.1.1, 2.6.1.57, 2.6.1.27), encoded by CP036170_1_2273 or CP036170_1_3108 or CP036170_1_359 or CP036170_1_887.
- Oxaloacetate + Pretyrosine <=> L-Aspartate + Prephenate in the cytosol. L-arogenate:2-oxoglutarate aminotransferase (EC 2.6.1.1, 2.6.1.57, 2.6.1.27), encoded by CP036170_1_2273 or CP036170_1_3108 or CP036170_1_359 or CP036170_1_887.